Streptomycin biosynthesis in Companilactobacillus farciminis
Subsystem of Lactobacillus farciminis strain 8-2 (Tjmoutinho/Lactobacillus), a genome-scale metabolic model of Companilactobacillus farciminis. It holds 3 reactions and 3 genes.
The model file names no subsystems; reactions are grouped by the subsystem or pathway that their identifiers have in BiGG, VMH, KEGG or MetaCyc, so a group may be only a fragment of its pathway.

1. 1D-myo-Inositol 3-phosphate phosphohydrolase (rxn00883_c), EC 3.1.3.25
   H2O + Inositol 3-phosphate -> Phosphate + L-Inositol  (cytosol)
   Genes: 1612_._31_._peg_._1165

2. ATP:streptomycin 6-phosphotransferase (rxn01593_c), EC 2.7.1.72
   ATP + Streptomycin <-> ADP + Streptomycin 6-phosphate  (cytosol)
   Genes: 1612_._31_._peg_._2003

3. ATP:D-glucose 6-phosphotransferase (rxn00216_c), EC 2.7.1.1, 2.7.1.2
   ATP + D-Glucose <-> ADP + H+ + D-glucose-6-phosphate  (cytosol)
   Genes: 1612_._31_._peg_._312